One subsystem of FNED7-bin-1 (celawson87/reverseEcology), a genome-scale metabolic model of an organism or community that the file does not name: 5 reactions and 2 genes.
The model file names no subsystems; reactions are grouped by the subsystem or pathway that their identifiers have in BiGG, VMH, KEGG or MetaCyc, so a group may be only a fragment of its pathway.

1. Geranylgeranyl diphosphate geranylgeranyl diphosphate geranylgeranyltransferase, EC 2.5.1.32, 2.5.1.99
   2 Geranylgeranyl diphosphate => PPi + H+ + Prephytoene diphosphate  (cytosol)
   Genes: FNED7-bin-1_CDS_2696

2. prephytoene diphosphate geranylgeranyl diphosphate geranylgeranyltransferase, EC 2.5.1.32
   Prephytoene diphosphate => PPi + H+ + 15-cis-Phytoene  (cytosol)
   Genes: FNED7-bin-1_CDS_2696

3. prephytoene diphosphate geranylgeranyl diphosphate geranylgeranyltransferase, EC 2.5.1.32
   Prephytoene diphosphate => PPi + H+ + Phytoene  (cytosol)
   Genes: FNED7-bin-1_CDS_2696

4. violaxanthin-neoxanthin isomerase (epoxide-opening), EC 5.3.99.9
   Violaxanthin <=> Neoxanthin  (cytosol)
   Genes: FNED7-bin-1_CDS_2511

5. violaxanthin neoxanthin isomerase epoxide opening, EC 5.3.99.9
   9'-cis-Neoxanthin <=> 9-cis-Violaxanthin  (cytosol)
   Genes: FNED7-bin-1_CDS_2511

Genes: FNED7-bin-1_CDS_2696, FNED7-bin-1_CDS_2511

Subsystem: Carotenoid biosynthesis